Pathway: Methane metabolism - Bacillus amyloliquefaciens LFB112
KEGG pathway bamf00680
Organism: Bacillus amyloliquefaciens LFB112 (Prokaryotes > Bacteria > Bacilli > Bacillus)
Genes are placed on KEGG's reference pathway by orthology. The organism may not use every step.
Class: Metabolism > Energy metabolism

Methane is metabolized principally by methanotrophs and methanogens in the global carbon cycle. Methanotrophs consume methane as the only source of carbon, while methanogens produce methane as a metabolic byproduct. Methylotrophs, which are microorganisms that can obtain energy for growth by oxidizing one-carbon compounds, such as methanol and methane, are situated between methanotrophs and methanogens. Methanogens can obtain energy for growth by converting a limited number of substrates to methane under anaerobic conditions. Three types of methanogenic pathways are known: CO2 to methane, methanol to methane, and acetate to methane. Methanogens use 2-mercaptoethanesulfonate (CoM; coenzyme M) as the terminal methyl carrier in methanogenesis and have four enzymes for CoM biosynthesis. Coenzyme B-Coenzyme M heterodisulfide reductase (Hdr), requiring for the final reaction steps of methanogenic pathway, is divided into two types: cytoplasmic HdrABC in most methanogens and membrane-bound HdrED in Methanosarcina species. In methanotrophs and methyltrophs methane is oxidized to form formaldehyde, which is at the diverging point for further oxidation to CO2 for energy source and assimilation for biosynthesis. There are three pathways that convert formaldehyde to C2 or C3 compounds: serine pathway, ribulose monophosphate pathway, and xylulose monophosphate pathway. The first two pathways are found in prokaryotes and the third is found in yeast. As a special case of methylotrophs, various amines can be used as carbon sources in trimethylamine metabolism.

## Formaldehyde assimilation, ribulose monophosphate pathway (module M00345, complete in this genome)
1) D-Ribulose 5-phosphate + Formaldehyde <=> D-arabino-Hex-3-ulose 6-phosphate (R05338, EC 4.1.2.43). Catalysed by 3-hexulose-6-phosphate synthase: U722_01860.
2) D-arabino-Hex-3-ulose 6-phosphate <=> D-Fructose 6-phosphate (R05339, EC 5.3.1.27). Catalysed by 6-phospho-3-hexuloisomerase: U722_01855.
3) D-Fructose 6-phosphate => D-Fructose 1,6-bisphosphate. ATP + D-Fructose 6-phosphate <=> ADP + D-Fructose 1,6-bisphosphate (R00756, EC 2.7.1.11). Catalysed by 6-phosphofructokinase 1: U722_14225.
4) D-Fructose 1,6-bisphosphate <=> D-Glyceraldehyde 3-phosphate. D-Fructose 1,6-bisphosphate <=> Glycerone phosphate + D-Glyceraldehyde 3-phosphate (R01068, EC 4.1.2.13). Catalysed by fructose-bisphosphate aldolase, class II: U722_18400.

## Serine biosynthesis, glycerate-3P => serine (module M00020, complete in this genome)
1) 3-Phospho-D-glycerate => 3-Phosphonooxypyruvate. 3-Phospho-D-glycerate + NAD+ <=> 3-Phosphonooxypyruvate + NADH + H+ (R01513, EC 1.1.1.95). Catalysed by D-3-phosphoglycerate dehydrogenase / 2-oxoglutarate reductase: U722_10220, U722_11575.
2) 3-Phosphonooxypyruvate => O-Phospho-L-serine. O-Phospho-L-serine + 2-Oxoglutarate <=> 3-Phosphonooxypyruvate + L-Glutamate (R04173, EC 2.6.1.52). Catalysed by phosphoserine aminotransferase: U722_05205.
3) O-Phospho-L-serine => L-Serine. O-Phospho-L-serine + H2O <=> L-Serine + Orthophosphate (R00582, EC 3.1.3.3). Catalysed by phosphoserine phosphatase: U722_14080.

## Further reactions
Glycine => L-Serine. 5,10-Methylenetetrahydrofolate + Glycine + H2O <=> Tetrahydrofolate + L-Serine (R00945, EC 2.1.2.1). Catalysed by glycine hydroxymethyltransferase: glyA (U722_18290).
2-Phospho-D-glycerate <=> Phosphoenolpyruvate. 2-Phospho-D-glycerate <=> Phosphoenolpyruvate + H2O (R00658, EC 4.2.1.11). Catalysed by enolase 1/2/3: eno (U722_16785).
Oxaloacetate => (S)-Malate. (S)-Malate + NAD+ <=> Oxaloacetate + NADH + H+ (R00342, EC 1.1.1.37). Catalysed by malate dehydrogenase: U722_14185.
Acetate <=> Acetyl phosphate. ATP + Acetate <=> ADP + Acetyl phosphate (R00315, EC 2.7.2.1). Catalysed by acetate kinase: U722_14315.
Acetyl phosphate <=> Acetyl-CoA. Acetyl-CoA + Orthophosphate <=> CoA + Acetyl phosphate (R00230, EC 2.3.1.8). Catalysed by phosphate acetyltransferase: eutD (U722_18620).
Acetate <=> Acetyl-CoA. ATP + Acetate + CoA <=> AMP + Diphosphate + Acetyl-CoA (R00235, EC 6.2.1.1). Catalysed by acetyl-CoA synthetase: U722_14360, U722_14495.
(2R)-3-Sulfolactate => 3-Sulfopyruvate. (2R)-3-Sulfolactate + NAD+ <=> 3-Sulfopyruvate + NADH + H+ (R07136, EC 1.1.1.37). Catalysed by malate dehydrogenase: U722_14185.
D-Fructose 1,6-bisphosphate => D-Fructose 6-phosphate. D-Fructose 1,6-bisphosphate + H2O <=> D-Fructose 6-phosphate + Orthophosphate (R00762, EC 3.1.3.11). Catalysed by fructose-1,6-bisphosphatase II: glpX (U722_18385); fructose-1,6-bisphosphatase III: U722_19700.
L-Serine => 5,10-Methylenetetrahydromethanopterin. L-Serine + 5,6,7,8-Tetrahydromethanopterin <=> 5,10-Methylenetetrahydromethanopterin + Glycine + H2O (R09099, EC 2.1.2.1). Catalysed by glycine hydroxymethyltransferase: glyA.
2-Phospho-D-glycerate <=> 3-Phospho-D-glycerate (R01518, EC 5.4.2.12). Catalysed by 2,3-bisphosphoglycerate-independent phosphoglycerate mutase: U722_16790.
Formate => CO2. Formate + NAD+ <=> H+ + CO2 + NADH (R00519, EC 1.17.1.9). Catalysed by formate dehydrogenase major subunit: U722_06365, U722_13200.
S-(Hydroxymethyl)glutathione => S-Formylglutathione. S-(Hydroxymethyl)glutathione + NAD+ <=> S-Formylglutathione + NADH + H+ (R06983, EC 1.1.1.284). Catalysed by S-(hydroxymethyl)glutathione dehydrogenase / alcohol dehydrogenase: U722_01820, U722_02915.

## Compounds on the reference map, across all species
CO2; Pyruvate; Acetyl-CoA; Acetate; Oxaloacetate; Glycine; Glyoxylate; Formate; L-Serine; Formaldehyde; Phosphoenolpyruvate; L-Tyrosine; D-Fructose 6-phosphate; Tetrahydrofolate; Glycerone phosphate; D-Glyceraldehyde 3-phosphate; Methanol; 5,10-Methylenetetrahydrofolate; (S)-Malate; Hydroxypyruvate; Glycerone; 3-Phospho-D-glycerate; D-Ribulose 5-phosphate; Methylamine; Acetyl phosphate; D-Xylulose 5-phosphate; CO; D-Glycerate; 2-Oxoadipate; D-Fructose 1,6-bisphosphate; Tyramine; Dimethylamine; Trimethylamine; Sulfoacetaldehyde; 2-Phospho-D-glycerate; Methanofuran; Coenzyme F420; Formylmethanofuran; O-Phospho-L-serine; S-Formylglutathione; N-Methyl-L-glutamate; Reduced coenzyme F420; Trimethylamine N-oxide; 5,6,7,8-Tetrahydromethanopterin; 5-Formyl-5,6,7,8-tetrahydromethanopterin; Methane; 3-Phosphonooxypyruvate; Coenzyme M; 2-(Methylthio)ethanesulfonate; 5,10-Methenyltetrahydromethanopterin; L-Malyl-CoA; 5,10-Methylenetetrahydromethanopterin; 5-Methyl-5,6,7,8-tetrahydromethanopterin; Coenzyme B; 5-Amino-6-(1-D-ribitylamino)uracil; Coenzyme M 7-mercaptoheptanoylthreonine-phosphate heterodisulfide; 3-Sulfopyruvate; D-arabino-Hex-3-ulose 6-phosphate; (2R)-O-Phospho-3-sulfolactate; (2R)-3-Sulfolactate; S-(Hydroxymethyl)glutathione; (R)-(Homo)2-citrate; 2-Oxopimelate; 2-Oxosuberate; 7-Oxoheptanoic acid; 7-Mercaptoheptanoic acid; 7-Mercaptoheptanoylthreonine; (-)-threo-Iso(homo)2-citrate; (R)-(Homo)3-citrate; (-)-threo-Iso(homo)3-citrate; 5-Methyl-H4SPT; Tetrahydrosarcinapterin; Coenzyme F420-3; Coenzyme F420-1; Coenzyme F420-0; 7,8-Didemethyl-8-hydroxy-5-deazariboflavin; (2S)-Lactyl-2-diphospho-5'-guanosine; (2S)-2-Phospholactate; cis-(Homo)2-aconitate; cis-(Homo)3-aconitate; gamma-Glutamyltyramine; (5-Formylfuran-3-yl)methyl phosphate; [5-(Aminomethyl)furan-3-yl]methyl phosphate; [5-(Aminomethyl)furan-3-yl]methyl diphosphate; (4-{4-[2-(gamma-L-Glutamylamino)ethyl]phenoxymethyl}furan-2-yl)methanamine; 5-Amino-5-(4-hydroxybenzyl)-6-(D-ribitylimino)-5,6-dihydrouracil; Dehydro coenzyme F420-0; Enolpyruvoyl-2-diphospho-5'-guanosine

## Modules complete in this genome
Serine biosynthesis, glycerate-3P => serine (M00020)
Formaldehyde assimilation, ribulose monophosphate pathway (M00345)

## Related pathways
Glycolysis / Gluconeogenesis; Pentose phosphate pathway; Glycine, serine and threonine metabolism; Lysine biosynthesis; Glyoxylate and dicarboxylate metabolism; Other carbon fixation pathways; Riboflavin metabolism; Folate biosynthesis; Nitrogen metabolism; Sulfur metabolism
